154288.73 (emmamglass/ProbioticsAndWomensHealth): Metabolism of xenobiotics by cytochrome P450
Organism: Turicibacter sanguinis
24 reactions and 3 genes.
The model file names no subsystems; reactions are grouped by the subsystem or pathway that their identifiers have in BiGG, VMH, KEGG or MetaCyc, so a group may be only a fragment of its pathway.
Gene identifiers with a prefix, such as sas:SAS0873, appear to be sequence matches in KEGG and can belong to other species.

1. glutathione-S-transferase, EC 2.5.1.18
   2,3-Epoxyaflatoxin B1 + GSH <=> Aflatoxin B1exo-8,9-epoxide-GSH  (cytosol)
   Genes: sas:SAS0873

2. 1,1-Dichloroethylene-Epoxide:Glutathione S-(Chloroepoxyethyl)Transferase [2-(S-Glutathionyl)Acetyl-Chloride-Forming], EC 2.5.1.18
   2,2-Dichlorooxirane + GSH <=> 2-(S-Glutathionyl)acetyl chloride + Cl- + H+  (cytosol)
   Genes: sas:SAS0873

3. Trichloroethene:Glutathione S-(1,2-Dichlorovinyl)Transferase, EC 2.5.1.18
   TCE + GSH <=> DCVG + H+ + Cl-  (cytosol)
   Genes: sas:SAS0873

4. 2-(S-Glutathionyl)Acetyl-Chloride:Glutathione 2-(S-Glutathionyl)Acetyltransferase, EC 2.5.1.18
   GSH + 2-(S-Glutathionyl)acetyl chloride <=> 2-(S-Glutathionyl)acetyl glutathione + H+ + Cl-  (cytosol)
   Genes: sas:SAS0873

5. Chloroacetyl-Chloride:Glutathione S-Chloroacetyltransferase, EC 2.5.1.18
   Chloroacetyl chloride + GSH <=> S-(2-Chloroacetyl)glutathione + H+ + Cl-  (cytosol)
   Genes: sas:SAS0873

6. 1-Nitro-5-Hydroxy-6-Glutathionyl-5,6-Dihydronaphthalene Glutathione-Lyase (Epoxide-Forming), EC 2.5.1.18
   1-Nitronaphthalene-5,6-oxide + GSH <=> 1-Nitro-5-hydroxy-6-glutathionyl-5,6-dihydronaphthalene  (cytosol)
   Genes: sas:SAS0873

7. 1-Nitro-7-Hydroxy-8-Glutathionyl-7,8-Dihydronaphthalene Glutathione-Lyase (Epoxide-Forming), EC 2.5.1.18
   1-Nitronaphthalene-7,8-oxide + GSH <=> 1-Nitro-7-hydroxy-8-glutathionyl-7,8-dihydronaphthalene  (cytosol)
   Genes: sas:SAS0873

8. 2,3-Dihydro-2-S-Glutathionyl-3-Hydroxy Bromobenzene Glutathione-Lyase (Epoxide-Forming), EC 2.5.1.18
   Bromobenzene-2,3-oxide + GSH <=> 2,3-Dihydro-2-S-glutathionyl-3-hydroxy bromobenzene  (cytosol)
   Genes: sas:SAS0873

9. 7,8-dihydro-7-hydroxy-8-S-glutathionyl-benzo[a]pyrene hydrolase, EC 2.5.1.18
   Benzo[a]pyrene-cis-7,8-dihydrodiol + GSH <=> 7,8-Dihydro-7-hydroxy-8-S-glutathionyl-benzo[a]pyrene + H2O  (cytosol)
   Genes: sas:SAS0873

10. (1S)-Hydroxy-(2S)-Glutathionyl-1,2-Dihydronaphthalene Glutathione-Lyase (Epoxide-Forming), EC 2.5.1.18
   (1S,2R)-Naphthalene epoxide + GSH <=> (1S)-Hydroxy-(2S)-glutathionyl-1,2-dihydronaphthalene  (cytosol)
   Genes: sas:SAS0873

11. S-(2,2-Dichloro-1-Hydroxy)Ethyl-Glutathione 2,2-Dichloroacetaldehyde-Lyase (Glutathione-Forming), EC 2.5.1.18
   2,2-Dichloroacetaldehyde + GSH <=> S-(2,2-Dichloro-1-hydroxy)ethyl glutathione  (cytosol)
   Genes: sas:SAS0873

12. 4,5-Dihydro-4-Hydroxy-5-S-Glutathionyl-Benzo[A]Pyrene Glutathione-Lyase (Epoxide-Forming), EC 2.5.1.18
   Benzo[a]pyrene-4,5-oxide + GSH <=> 4,5-Dihydro-4-hydroxy-5-S-glutathionyl-benzo[a]pyrene  (cytosol)
   Genes: sas:SAS0873

13. 2-Bromoacetaldehyde:Glutathione S-(Formylmethyl)Transferase, EC 2.5.1.18
   2-Bromoacetaldehyde + GSH <=> HBr + S-(Formylmethyl)glutathione + H+  (cytosol)
   Genes: sas:SAS0873

14. 1,2-Dibromoethane:Glutathione Ethylenetransferase, EC 2.5.1.18
   1,2-Dibromoethane + GSH <=> Glutathione episulfonium ion + H+ + 2 HBr  (cytosol)
   Genes: sas:SAS0873

15. (1R)-Glutathionyl-(2R)-Hydroxy-1,2-Dihydronaphthalene Glutathione-Lyase (Epoxide-Forming), EC 2.5.1.18
   GSH + (1S,2R)-Naphthalene epoxide <=> (1R)-Glutathionyl-(2R)-hydroxy-1,2-dihydronaphthalene  (cytosol)
   Genes: sas:SAS0873

16. 3,4-Dihydro-3-Hydroxy-4-S-Glutathionyl Bromobenzene Glutathione-Lyase (Epoxide-Forming), EC 2.5.1.18
   Bromobenzene-3,4-oxide + GSH <=> 3,4-Dihydro-3-hydroxy-4-S-glutathionyl bromobenzene  (cytosol)
   Genes: sas:SAS0873

17. 1-Nitro-5-Glutathionyl-6-Hydroxy-5,6-Dihydronaphthalene Glutathione-Lyase (Epoxide-Forming), EC 2.5.1.18
   GSH + 1-Nitronaphthalene-5,6-oxide <=> 1-Nitro-5-glutathionyl-6-hydroxy-5,6-dihydronaphthalene  (cytosol)
   Genes: sas:SAS0873

18. (1R)-Hydroxy-(2R)-Glutathionyl-1,2-Dihydronaphthalene Glutathione-Lyase (Epoxide-Forming), EC 2.5.1.18
   (1R,2S)-Naphthalene epoxide + GSH <=> (1R)-Hydroxy-(2R)-glutathionyl-1,2-dihydronaphthalene  (cytosol)
   Genes: sas:SAS0873

19. 1-Nitro-7-Glutathionyl-8-Hydroxy-7,8-Dihydronaphthalene Glutathione-Lyase (Epoxide-Forming), EC 2.5.1.18
   GSH + 1-Nitronaphthalene-7,8-oxide <=> 1-Nitro-7-glutathionyl-8-hydroxy-7,8-dihydronaphthalene  (cytosol)
   Genes: sas:SAS0873

20. R09415
   6-[2,3-Dihydroxy-1-(hydroxymethyl)propyl]-1,2-dihydro-7-hydroxy-9-methoxy-cyclopenta[c][1]benzopyran-3,4-dione => 2 H+ + alpha-(1,2-Dihydroxyethyl)-1,2,3,4-tetrahydro-7-hydroxy-9-methoxy-3,4-dioxocyclopenta[c][1]benzopyran-6-acetaldehyde  (cytosol)
   Genes: mbj:KQ51_00727

21. R09413
   alpha-(1,2-Dihydroxyethyl)-1,2,3,4-tetrahydro-7-hydroxy-9-methoxy-3,4-dioxocyclopenta[c][1]benzopyran-6-acetaldehyde => 2 H+ + Aflatoxin B1 dialdehyde  (cytosol)
   Genes: mbj:KQ51_00727

22. R09414
   6-[2,3-Dihydroxy-1-(hydroxymethyl)propyl]-1,2-dihydro-7-hydroxy-9-methoxy-cyclopenta[c][1]benzopyran-3,4-dione => 2 H+ + 1,2,3,4-Tetrahydro-alpha,7-dihydroxy-beta-(hydroxymethyl)-9-methoxy-3,4-dioxocyclopenta[c][1]benzopyran-6-propanal  (cytosol)
   Genes: mbj:KQ51_00727

23. R09412
   1,2,3,4-Tetrahydro-alpha,7-dihydroxy-beta-(hydroxymethyl)-9-methoxy-3,4-dioxocyclopenta[c][1]benzopyran-6-propanal => Aflatoxin B1 dialdehyde + 2 H+  (cytosol)
   Genes: mbj:KQ51_00727

24. 1,2-Dihydronaphthalene-1,2-diol dehydrogenase, EC 1.3.1.20
   1,2-Dihydronaphthalene-1,2-diol + NADP => 1,2-Naphthalenediol + NADPH + H+  (cytosol)
   Genes: ppy:PPE_00921

Genes: sas:SAS0873, mbj:KQ51_00727, ppy:PPE_00921